Pentose phosphate pathway in Azospira oryzae (strain ATCC BAA-33 / DSM 13638 / PS)
Subsystem of Path2Models BMID000000140236, a genome-scale metabolic model of Azospira oryzae (strain ATCC BAA-33 / DSM 13638 / PS). It holds 16 reactions and 23 genes.
The model assigns no subsystems; reactions are grouped by the KEGG pathway of their KEGG reaction, so a group may be only a fragment of its pathway. Arrows are two-way because the pipeline did not curate directions.

- D-fructofuranose 1,6-bisphosphate(4-) <=> D-glyceraldehyde 3-phosphate + glycerone phosphate in the intracellular. D-fructose-1,6-bisphosphate D-glyceraldehyde-3-phosphate-lyase (glycerone-phosphate-forming) (EC 4.1.2.13), encoded by Dsui_0050 or MetaCyc_GHAS_50_MONOMER.
- sedoheptulose 7-phosphate(2-) + D-glyceraldehyde 3-phosphate <=> D-xylulose 5-phosphate(2-) + D-ribose 5-phosphate in the intracellular. Sedoheptulose-7-phosphate:D-glyceraldehyde-3-phosphate glycolaldehyde transferase (EC 2.2.1.1), encoded by Dsui_1561 or MetaCyc_GHAS_1561_MONOMER.
- H(+) + AMP + 5-phosphoribosyl diphosphate <=> ATP + D-ribose 5-phosphate in the intracellular. ATP:D-ribose-5-phosphate diphosphotransferase (EC 2.7.6.1), encoded by Dsui_1036 or MetaCyc_GHAS_1036_MONOMER.
- D-ribulose 5-phosphate(2-) <=> D-ribose 5-phosphate in the intracellular. D-ribose-5-phosphate aldose-ketose-isomerase (EC 5.3.1.20, 5.3.1.6), encoded by Dsui_1574 or MetaCyc_GHAS_1574_MONOMER.
- alpha-D-ribose 1-phosphate(2-) <=> D-ribose 5-phosphate in the intracellular. D-Ribose 1,5-phosphomutase (EC 5.4.2.2, 5.4.2.7), encoded by Dsui_3344.
- D-xylulose 5-phosphate(2-) <=> D-ribulose 5-phosphate(2-) in the intracellular. D-Ribulose-5-phosphate 3-epimerase (EC 5.1.3.1), encoded by Dsui_0221 or MetaCyc_GHAS_221_MONOMER.
- D-xylulose 5-phosphate(2-) + D-erythrose 4-phosphate(2-) <=> D-glyceraldehyde 3-phosphate + beta-D-fructofuranose 6-phosphate(2-) in the intracellular. D-Fructose 6-phosphate:D-glyceraldehyde-3-phosphate glycolaldehyde transferase (EC 2.2.1.1), encoded by Dsui_1561 or MetaCyc_GHAS_1561_MONOMER.
- H2O + NADP(+) + D-glyceraldehyde 3-phosphate <=> 2 H(+) + 3-phospho-D-glycerate + NADPH in the intracellular. D-glyceraldehyde 3-phosphate:NADP+ oxidoreductase (EC 1.2.1.9), encoded by MetaCyc_GHAS_1558_MONOMER.
- D-erythrose 4-phosphate(2-) + beta-D-fructofuranose 6-phosphate(2-) <=> sedoheptulose 7-phosphate(2-) + D-glyceraldehyde 3-phosphate in the intracellular. sedoheptulose-7-phosphate:D-glyceraldehyde-3-phosphate glyceronetransferase (EC 2.2.1.2), no gene assigned.
- H2O + acetyl phosphate(2-) + D-glyceraldehyde 3-phosphate <=> D-xylulose 5-phosphate(2-) + phosphate in the intracellular. D-Xylulose 5-phosphate D-glyceraldehyde-3-phosphate-lyase (adding phosphate; acetyl-phosphate-forming) (EC 4.1.2.22, 4.1.2.9), encoded by MetaCyc_GHAS_424_MONOMER.
- H(+) + D-fructofuranose 1,6-bisphosphate(4-) + ADP <=> ATP + beta-D-fructofuranose 6-phosphate(2-) in the intracellular. ATP:D-fructose-6-phosphate 1-phosphotransferase (EC 2.7.1.11), encoded by Dsui_3261 or Dsui_1563 or MetaCyc_GHAS_3260_MONOMER.
- H2O + D-fructofuranose 1,6-bisphosphate(4-) <=> beta-D-fructofuranose 6-phosphate(2-) + phosphate in the intracellular. D-Fructose-1,6-bisphosphate 1-phosphohydrolase (EC 3.1.3.11), encoded by Dsui_1563 or Dsui_3261 or MetaCyc_GHAS_1563_MONOMER or MetaCyc_GHAS_1566_MONOMER or MetaCyc_GHAS_2365_MONOMER.
- beta-D-fructofuranose 6-phosphate(2-) <=> alpha-D-glucose 6-phosphate(2-) in the intracellular. alpha-D-Glucose 6-phosphate ketol-isomerase (EC 5.3.1.9), encoded by Dsui_1239 or MetaCyc_GHAS_1239_MONOMER.
- alpha-D-glucose 6-phosphate(2-) <=> beta-D-glucose 6-phosphate(2-) in the intracellular. alpha-D-Glucose 6-phosphate ketol-isomerase (EC 5.1.3.15, 5.3.1.9), encoded by Dsui_1239 or Dsui_2183.
- H(+) + AMP + D-fructofuranose 1,6-bisphosphate(4-) <=> ADP + beta-D-fructofuranose 6-phosphate(2-) in the intracellular. ADP:D-fructose-6-phosphate 1-phosphotransferase (EC 2.7.1.146), encoded by Dsui_1563 or Dsui_3261.
- H(+) + 2-phospho-D-glycerate + ADP <=> D-glycerate + ATP in the intracellular. ATP:(R)-glycerate 2-phosphotransferase (EC 2.7.1.165, 2.7.1.31), encoded by MetaCyc_GHAS_3420_MONOMER.